AGORA2 Escherichia coli 93 001: Pyruvate metabolism
Organism: Escherichia coli 93 001
35 reactions and 68 genes.

- H2O + S-(2-Hydroxyacyl)glutathione <-> 2-Hydroxy carboxylate + Reduced glutathione in the cytosol. S-(2-Hydroxyacyl)glutathione hydrolase, encoded by WP_000286494.1.
- Reduced glutathione + methylglyoxal -> (R)-S-lactoylglutathionate(1-) in the cytosol. Lactoylglutathione Lyase (EC 4.4.1.5), encoded by WP_001237796.1 or EC93001_RS13255.
- H2O + (R)-S-lactoylglutathionate(1-) -> Reduced glutathione + H+ + D-lactate in the cytosol. Hydroxyacylglutathione Hydrolase (EC 3.1.2.6), encoded by (WP_001052715.1 or EC93001_RS02330) or WP_000286494.1.
- 2 Ferricytochrome c + D-lactate -> 2 Ferrocytochrome C + 2 H+ + Pyruvate in the cytosol. D-Lactate dehydrogenase irreversible (EC 1.1.2.4, 1.1.2.5), encoded by EC93001_RS11700 or EC93001_RS16480 or WP_000097342.1.
- 2-Oxobutanoate + H+ + Pyruvate -> (S)-2-Aceto-2-hydroxybutanoate + CO2 in the cytosol. 2-aceto-2-hydroxybutanoate synthase (EC 2.2.1.6), encoded by WP_000751612.1 or WP_000168421.1.
- Propanal + Pyruvate <-> 4-Hydroxy-2-oxohexanoate in the cytosol. 4-hydroxy-2-oxohexanoate pyruvate-lyase (propanal-forming), encoded by EC93001_RS03385 or WP_001013510.1.
- D-lactate + NAD+ <-> H+ + NADH + Pyruvate in the cytosol. D-Lactate Dehydrogenase (EC 1.1.1.28), encoded by (EC93001_RS16480 or WP_000097342.1 or EC93001_RS11700) or (EC93001_RS11700 or EC93001_RS16480 or WP_000097342.1).
- CoA + Pyruvate -> Acetyl-CoA + Formate in the cytosol. pyruvate formate lyase (EC 2.3.1.54), encoded by (EC93001_RS21720 or EC93001_RS26475) or (EC93001_RS06075 or EC93001_RS06505 or EC93001_RS26480).
- Acetaldehyde + CoA + NAD+ <-> Acetyl-CoA + H+ + NADH in the cytosol. acetaldehyde dehydrogenase (acetylating) (EC 1.2.1.10), encoded by WP_000044300.1 or EC93001_RS18250 or EC93001_RS10295.
- Acetyl-CoA + Carboxybiotin-carboxyl-carrier protein -> Holocarboxylase (biotin covalent bound to Lys residue of apoC) + Malonyl-CoA in the cytosol. Acetyl-CoA:carbon-dioxide ligase (ADP-forming) (EC 6.4.1.2), encoded by EC93001_RS17430 and EC93001_RS02180.
- Acetyl-CoA + CO2 + Reduced ferredoxin <-> CoA + Oxidized ferredoxin + H+ + Pyruvate in the cytosol. Pyruvate-flavodoxin oxidoreductase (EC 1.2.7.-) (EC 1.2.7.1), encoded by EC93001_RS11685.
- H2O + Pyruvate + Ubiquinone-8 -> Acetate + CO2 + Ubiquinol-8 in the cytosol. pyruvate oxidase (EC 1.2.2.2), encoded by EC93001_RS06355.
- Acetate + ATP <-> Acetyl phosphate + ADP in the cytosol. acetate kinase (EC 2.7.2.1), encoded by (EC93001_RS17330 or WP_000095707.1 or EC93001_RS21725) or (WP_001301837.1 or EC93001_RS21725).
- Acetyl phosphate + H2O -> Acetate + H+ + phosphate in the cytosol. acylphosphatase (2) (EC 3.6.1.7), encoded by EC93001_RS06850.
- Acetate + Diphosphate -> Acetyl phosphate + phosphate in the cytosol. Pyrophosphate:acetate phosphotransferase, encoded by EC93001_RS04290 or WP_000661633.1 or EC93001_RS03205 or WP_000855395.1 or WP_000038002.1.
- Acetyl-CoA + phosphate <-> Acetyl phosphate + CoA in the cytosol. phosphotransacetylase (EC 2.3.1.8), encoded by WP_000086716.1 or EC93001_RS17335 or WP_000582946.1.
- H+ + O2 + phosphate + Pyruvate -> Acetyl phosphate + CO2 + Hydrogen peroxide in the cytosol. pyruvate oxidase (EC 1.2.3.3), encoded by WP_000815358.1.
- Formate + H+ -> CO2 + Hydrogen in the cytosol. Formate-hydrogen lyase (EC 1.2.1.2, 1.12.1.2), no gene assigned.
- D-lactate + Ubiquinone-8 -> Pyruvate + Ubiquinol-8 in the cytosol. D-lactate dehydrogenase (EC 1.1.2.4), encoded by EC93001_RS16480 or WP_000097342.1 or EC93001_RS11700.
- Aminoacetaldehyde + H2O + NAD+ <-> Glycine + 2 H+ + NADH in the cytosol. aldehyde dehydrogenase (aminoacetaldehyde, nad[c]) (EC 1.2.1.3), encoded by WP_000115947.1 or WP_001075665.1 or WP_000048659.1 or WP_001301920.1 or WP_000153502.1.
- (R)-Acetoin <-> (S)-Acetoin in the cytosol. (R)-Acetoin racemase, encoded by EC93001_RS22980 or WP_000816280.1.
- CO2 + NADH + Succinyl-CoA -> 2-Oxoglutarate + CoA + NAD+ in the cytosol. 2-Oxogluterate synthase (EC 1.2.4.2, 1.8.1.4, 2.3.1.61), encoded by EC93001_RS05220 or EC93001_RS05225.
- D-Glyceraldehyde + H+ + NADH <-> Glycerol + NAD+ in the cytosol. alcohol dehydrogenase (glycerol) (EC 1.1.1.1), encoded by (EC93001_RS24240 or EC93001_RS10295 or EC93001_RS12125 or EC93001_RS03245 or EC93001_RS28105) or WP_001186359.1.
- (S)-lactaldehyde + NAD+ -> H+ + methylglyoxal + NADH in the cytosol. Alcohol Dehydrogenase (L-Lactaldehyde) (EC 1.1.1.21, 1.1.1.6), encoded by WP_001186359.1.
- H2O + (S)-lactaldehyde + NAD+ -> 2 H+ + L-lactate + NADH in the cytosol. Lactaldehyde Dehydrogenase (EC 1.2.1.22), encoded by EC93001_RS24230 or EC93001_RS11795.
- L-lactate -> Acetaldehyde + Formate in the cytosol. S lactate acetaldehyde lyase formate forming, encoded by EC93001_RS01110.
- 2 Ferricytochrome c + L-lactate -> 2 Ferrocytochrome C + 2 H+ + Pyruvate in the cytosol. L-Lactate dehydrogenase, irreversible, encoded by EC93001_RS24330.
- L-lactate + Ubiquinone-8 -> Pyruvate + Ubiquinol-8 in the cytosol. L-Lactate dehydrogenase (ubiquinone) (EC 1.1.2.3), encoded by EC93001_RS24330.
- L-lactate + Menaquinone 8 -> Menaquinol 8 + Pyruvate in the cytosol. L-Lactate dehydrogenase (menaquinone) (EC 1.1.2.3), encoded by EC93001_RS24330.
- glycolaldehyde + H+ + NADH <-> 1,2-Ethanediol + NAD+ in the cytosol. Lactaldehyde reductase (glycolaldehyde), encoded by WP_000013588.1 or EC93001_RS19985.
- L-malate + NADP+ -> CO2 + NADPH + Pyruvate in the cytosol. Malic Enzyme (NADP) (EC 1.1.1.40), encoded by EC93001_RS18290.
- glycerone + Phosphoenolpyruvate -> Dihydroxyacetone phosphate + Pyruvate in the cytosol. Dihydroxyacetone phosphotransferase (EC 2.7.1.121), encoded by EC93001_RS10080 or EC93001_RS10080 or EC93001_RS10080 or EC93001_RS10085 or EC93001_RS10080 or EC93001_RS10090.
- Dihydroxyacetone phosphate -> methylglyoxal + phosphate in the cytosol. Methylglyoxal Synthase (EC 4.2.3.3), encoded by EC93001_RS06820 or WP_000424181.1.
- CO2 + H2O + Phosphoenolpyruvate -> H+ + Oxaloacetate + phosphate in the cytosol. phosphoenolpyruvate carboxylase (EC 4.1.1.31), encoded by WP_001005582.1 or EC93001_RS26500.
- Oxaloacetate + Diphosphate -> CO2 + Phosphoenolpyruvate + phosphate in the cytosol. Pyrophosphate:oxaloacetate carboxy-lyase (transphosphorylating), encoded by WP_000122080.1 or EC93001_RS20690.

Genes: WP_000286494.1, WP_000115947.1, WP_001075665.1, WP_000048659.1, WP_001301920.1, WP_000153502.1, WP_000044300.1, EC93001_RS18250, EC93001_RS10295, EC93001_RS17430, EC93001_RS02180, WP_000751612.1, WP_000168421.1, EC93001_RS17330, WP_000095707.1, EC93001_RS21725, WP_001301837.1, EC93001_RS22980, WP_000816280.1, EC93001_RS06850, EC93001_RS05220, EC93001_RS05225, EC93001_RS24240, EC93001_RS12125, EC93001_RS03245, EC93001_RS28105, WP_001186359.1, EC93001_RS10080, EC93001_RS10085, EC93001_RS10090, EC93001_RS11700, EC93001_RS16480, WP_000097342.1, WP_001052715.1, EC93001_RS02330, EC93001_RS03385, WP_001013510.1, EC93001_RS01110, EC93001_RS24230, EC93001_RS11795, WP_000013588.1, EC93001_RS19985, WP_001237796.1, EC93001_RS13255, EC93001_RS24330, EC93001_RS18290, EC93001_RS06820, WP_000424181.1, EC93001_RS21720, EC93001_RS26475, EC93001_RS06075, EC93001_RS06505, EC93001_RS26480, EC93001_RS11685, EC93001_RS06355, WP_001005582.1, EC93001_RS26500, EC93001_RS04290, WP_000661633.1, EC93001_RS03205, WP_000855395.1, WP_000038002.1, WP_000122080.1, EC93001_RS20690, WP_000086716.1, EC93001_RS17335, WP_000582946.1, WP_000815358.1